Lactobacillus plantarum strain RI-086 (Tjmoutinho/Lactobacillus): Starch and sucrose metabolism
Organism: Lactiplantibacillus plantarum
8 reactions and 12 genes.
The model file names no subsystems; reactions are grouped by the subsystem or pathway that their identifiers have in BiGG, VMH, KEGG or MetaCyc, so a group may be only a fragment of its pathway.

1. ATP:alpha-D-glucose-1-phosphate adenylyltransferase (rxn00695_c), EC 2.7.7.27
   ATP + Glucose-1-phosphate ⇌ PPi + ADPglucose  (cytosol)
   Genes: 1590_._367_._peg_._169 and 1590_._367_._peg_._170

2. alpha,alpha-Trehalose:orthophosphate beta-D-glucosyltransferase (rxn01966_c), EC 2.4.1.64
   Phosphate + TRHL ⇌ D-Glucose + beta-D-Glucose 1-phosphate  (cytosol)
   Genes: 1590_._367_._peg_._1061 or 1590_._367_._peg_._1518

3. Maltose:phosphate 1-beta-D-glucosyltransferase (rxn01132_c), EC 2.4.1.8
   Phosphate + Maltose ⇌ D-Glucose + beta-D-Glucose 1-phosphate  (cytosol)
   Genes: 1590_._367_._peg_._1061 or 1590_._367_._peg_._1518

4. alpha,alpha-Trehalose-6-phosphate phosphoglucohydrolase (rxn00606_c), EC 3.2.1.122, 3.2.1.93
   H2O + Trehalose 6-phosphate ⇌ D-Glucose + D-glucose-6-phosphate  (cytosol)
   Genes: 1590_._367_._peg_._997

5. Maltodextrin glucosidase (maltotriose) (rxn05746_c), EC 2.4.1.8, 3.2.1.20
   H2O + Amylotriose ⇌ D-Glucose + Maltose  (cytosol)
   Genes: 1590_._367_._peg_._1050 or 1590_._367_._peg_._1053 or 1590_._367_._peg_._1068

6. maltose glucohydrolase (rxn00022_c), EC 3.2.1.20
   H2O + Maltose → 2 D-Glucose  (cytosol)
   Genes: 1590_._367_._peg_._1050 or 1590_._367_._peg_._1053 or 1590_._367_._peg_._1068

7. beta-D-Glucose 1-phosphate 1,6-phosphomutase (rxn01967_c), EC 5.4.2.6
   beta-D-Glucose 1-phosphate ⇌ beta-D-Glucose 6-phosphate  (cytosol)
   Genes: (1590_._367_._peg_._176 or 1590_._367_._peg_._207 or 1590_._367_._peg_._2972) or (1590_._367_._peg_._176 or 1590_._367_._peg_._207 or 1590_._367_._peg_._2972)

8. 3-phospho-D-glyceroyl-phosphate:alpha-D-glucose-1-phosphate 6-phosphotransferase (rxn01215_c), EC 2.7.1.106
   H+ + Glucose-1-phosphate + 1,3-Bisphospho-D-glycerate ⇌ 3-Phosphoglycerate + alpha-D-glucose-1,6-biphosphate  (cytosol)
   Genes: 1590_._367_._peg_._1181

Genes: 1590_._367_._peg_._1050, 1590_._367_._peg_._1053, 1590_._367_._peg_._1068, 1590_._367_._peg_._169, 1590_._367_._peg_._170, 1590_._367_._peg_._1061, 1590_._367_._peg_._1518, 1590_._367_._peg_._1181, 1590_._367_._peg_._176, 1590_._367_._peg_._207, 1590_._367_._peg_._2972, 1590_._367_._peg_._997